One subsystem of Path2Models BMID000000140975, a genome-scale metabolic model of Thermosynechococcus elongatus (strain BP-1): 1 reaction and 1 gene.
The model assigns no subsystems; reactions are grouped by the KEGG pathway of their KEGG reaction, so a group may be only a fragment of its pathway. Arrows are two-way because the pipeline did not curate directions.

- Dimethylallyl diphosphate + polynucleotide <=> diphosphate(3-) + tRNA containing 6-isopentenyladenosine in the intracellular. delta2-isopentenyl-diphosphate:tRNA isopentenyltransferase (EC 2.5.1.75, 2.5.1.8), encoded by tlr0648.

Subsystem: Zeatin biosynthesis